De Novo Triacylglycerol Biosynthesis TG(i-22:0/a-13:0/a-25:0) (SMP0041973, PW042877)

Organism: Homo sapiens
Category: Metabolic

Summary
A triglyceride (TG, triacylglycerol, TAG, or triacylglyceride) is an ester derived from glycerol and three fatty acids. Triglycerides are the main constituents of body fat in humans and other animals, as well as vegetable fat. They are also present in the blood to enable the bidirectional transference of adipose fat and blood glucose from the liver, and are a major component of human skin oils. (Wikipedia) De novo biosynthesis of triglycerides is also known as the phosphatidic acid pathway, and it is mainly associated with the liver and adipose tissue. All membrane-localized enzymes are coloured dark green in the image. First, dihydroxyacetone phosphate (or glycerone phosphate) from glycolysis is used by the cytosolic enzyme glycerol-3-phosphate dehydrogenase [NAD(+)] to synthesize sn-glycerol 3-phosphate. Second, the mitochondrial outer membrane enzyme glycerol-3-phosphate acyltransferase esterifies an acyl-group to the sn-1 position of sn-glycerol 3-phosphate to form 1-acyl-sn-glycerol 3-phosphate (lysophosphatidic acid or LPA). The next three steps are localized to the endoplasmic reticulum membrane. The enzyme 1-acyl-sn-glycerol-3-phosphate acyltransferase converts LPA into phosphatidic acid (1,2-diacyl-sn-glycerol 3-phosphate) by esterifying an acyl-group to the sn-2 position of the glycerol backbone. Next, magnesium-dependent phosphatidate phosphatase catalyzes the conversion of phosphatidic acid into diacylglycerol. Last, the enzyme diacylglycerol O-acyltransferase synthesizes triacylglycerol from diacylglycerol and a fatty acyl-CoA.

Reactions
1. NADH + Dihydroxyacetone phosphate + Hydrogen Ion => NAD + Glycerol 3-phosphate; enzyme: Glycerol-3-phosphate dehydrogenase [NAD(+)], cytoplasmic (GPD1)
2. Isodocosanoyl-CoA + Glycerol 3-phosphate => Coenzyme A + LPA(i-22:0/0:0); enzyme: Glycerol-3-phosphate acyltransferase 1, mitochondrial (GPAM)
3. Anteisotridecanoyl-CoA + LPA(i-22:0/0:0) => Coenzyme A + PA(i-22:0/a-13:0); enzyme: 1-acyl-sn-glycerol-3-phosphate acyltransferase alpha (AGPAT1)
4. PA(i-22:0/a-13:0) + Water => DG(i-22:0/a-13:0/0:0) + Phosphate; enzyme: Phosphatidate phosphatase LPIN1 (LPIN1)
5. Anteisopentacosanoyl-CoA + DG(i-22:0/a-13:0/0:0) => Coenzyme A + TG(i-22:0/a-13:0/a-25:0); enzyme: Diacylglycerol O-acyltransferase 1 (DGAT1)

Linked pathways
Glycolysis via Dihydroxyacetone phosphate

Proteins
Glycerol-3-phosphate acyltransferase 1, mitochondrial (GPAM, Q9HCL2); Glycerol-3-phosphate dehydrogenase [NAD(+)], cytoplasmic (GPD1, P21695); 1-acyl-sn-glycerol-3-phosphate acyltransferase alpha (AGPAT1, Q99943); Diacylglycerol O-acyltransferase 1 (DGAT1, O75907); Phosphatidate phosphatase LPIN1 (LPIN1, Q14693)

Metabolites
Anteisopentacosanoyl-CoA; Anteisotridecanoyl-CoA; Coenzyme A; DG(i-22:0/a-13:0/0:0); Dihydroxyacetone phosphate; Glycerol 3-phosphate; Hydrogen Ion; Isodocosanoyl-CoA; LPA(i-22:0/0:0); NAD; NADH; PA(i-22:0/a-13:0); Phosphate; TG(i-22:0/a-13:0/a-25:0); Water

References
PMID 18238778, PMID 21873652, PMID 16214399, PMID 8944226, PMID 24549054, PMID 7772607, PMID 14702039, PMID 17974005